AGORA 1.03 Pseudomonas monteilii QM: Pentose phosphate pathway
Organism: Pseudomonas monteilii QM
27 reactions and 31 genes.

reaction | equation | compartment | EC | gene rule | PMID
DRBK: Deoxyribokinase | ATP + 2-deoxy-D-ribose => 2-deoxy-D-ribose 5-phosphate(2-) + ADP + H+ | cytosol | 2.7.1.15 | g.24403.CDS.941 | -
FBA3: Sedoheptulose 1,7-bisphosphate D-glyceraldehyde-3-phosphate-lyase | Sedoheptulose 1,7-bisphosphate <=> Dihydroxyacetone phosphate + D-Erythrose 4-phosphate | cytosol | 4.1.2, 4.1.2.13 | g.24403.CDS.1530 | -
TALA: Transaldolase | Glyceraldehyde 3-phosphate + Sedoheptulose 7-phosphate <=> D-Erythrose 4-phosphate + D-Fructose 6-phosphate | cytosol | 2.2.1.2 | 1123524.3.peg.4185 | -
TKT2: Transketolase | D-Erythrose 4-phosphate + D-xylulose 5-phosphate(2-) <=> D-Fructose 6-phosphate + Glyceraldehyde 3-phosphate | cytosol | 2.2.1.1 | 1123524.3.peg.1385 or 1123524.3.peg.3065 or 1123524.3.peg.3066 | -
TKT1: Transketolase | alpha-D-Ribose 5-phosphate + D-xylulose 5-phosphate(2-) <=> Glyceraldehyde 3-phosphate + Sedoheptulose 7-phosphate | cytosol | 2.2.1.1 | 1123524.3.peg.1385 or 1123524.3.peg.3065 or 1123524.3.peg.3066 | -
G6PBDH: beta-D-Glucose-6-phosphateNADP+ 1-oxoreductase | beta-D-glucose 6-phosphate + NADP+ <=> 6-phospho-D-glucono-1,5-lactone + H+ + NADPH | cytosol | 1.1.1.363, 1.1.1.49 | 1123524.3.peg.1810 or 1123524.3.peg.2195 or 1123524.3.peg.434 | -
G6PDH2r: Glucose 6-Phosphate Dehydrogenase | D-Glucose 6-phosphate + NADP+ <=> 6-phospho-D-glucono-1,5-lactone + H+ + NADPH | cytosol | 1.1.1.363, 1.1.1.49 | 1123524.3.peg.1810 or 1123524.3.peg.2195 or 1123524.3.peg.434 | -
PGL: 6-Phosphogluconolactonase | 6-phospho-D-glucono-1,5-lactone + H2O => 6-Phospho-D-gluconate + H+ | cytosol | 3.1.1.31 | 1123524.3.peg.2194 | -
EDD: 6-phosphogluconate dehydratase | 6-Phospho-D-gluconate => 2-Dehydro-3-deoxy-D-gluconate 6-phosphate + H2O | cytosol | 4.2.1.12 | 1123524.3.peg.2206 | -
EDA: 2-dehydro-3-deoxy-phosphogluconate aldolase | 2-Dehydro-3-deoxy-D-gluconate 6-phosphate => Glyceraldehyde 3-phosphate + pyruvate | cytosol | 4.1.2.14, 4.1.2.55 | - | -
GND: Phosphogluconate Dehydrogenase | 6-Phospho-D-gluconate + NADP+ => CO2 + NADPH + D-ribulose 5-phosphate(2-) | cytosol | 1.1.1.351, 1.1.1.44 | 1123524.3.peg.435 | -
RPE: Ribulose 5-Phosphate 3-Epimerase | D-ribulose 5-phosphate(2-) <=> D-xylulose 5-phosphate(2-) | cytosol | 5.1.3.1 | ((g.24403.CDS.5196)) or ((g.24403.CDS.4276 or g.24403.CDS.3058)) | -
XU5PG3PL: D-Xylulose 5-phosphate D-glyceraldehyde-3-phosphate-lyase | phosphate + D-xylulose 5-phosphate(2-) => Acetyl phosphate + Glyceraldehyde 3-phosphate + H2O | cytosol | - | g.24403.CDS.3032 | -
RPI: Ribose-5-Phosphate Isomerase | alpha-D-Ribose 5-phosphate <=> D-ribulose 5-phosphate(2-) | cytosol | 5.3.1.6 | 1123524.3.peg.1575 | -
GND2: phosphogluconate dehydrogenase, NAD-dependent | 6-Phospho-D-gluconate + NAD+ => CO2 + NADH + D-ribulose 5-phosphate(2-) | cytosol | - | g.24403.CDS.610 | -
GLCDe: Glucose dehydrogenase (ubiquinone-8 as acceptor) | D-glucose [extracellular space] + H2O [extracellular space] + Ubiquinone-8 [cytosol] => D-gluconate [extracellular space] + H+ [extracellular space] + Ubiquinol-8 [cytosol] | several | - | ((g.24403.CDS.4013)) or ((g.24403.CDS.2940)) | -
GNOX: beta-D-Glucose:NAD+ 1-oxoreductase | beta D-glucose + NAD+ <=> Gluconolactone + H+ + NADH | cytosol | - | 1123524.3.peg.3536 | -
G15LACH: D-Glucono-1,5-lactone lactonohydrolase | Gluconolactone + H2O <=> D-gluconate + H+ | cytosol | - | 1123524.3.peg.1002 or 1123524.3.peg.378 | -
AC2DHOR: gluconate 2-dehydrogenase (acceptor) | FAD + D-gluconate => 2-Dehydro-D-gluconate + FADH2 | cytosol | - | ((g.24403.CDS.3199)) or ((g.24403.CDS.3755)) or ((g.24403.CDS.3162)) | -
GNK: gluconokinase | ATP + D-gluconate => 6-Phospho-D-gluconate + ADP + H+ | cytosol | 2.7.1.12 | ((g.24403.CDS.3426)) or ((g.24403.CDS.3426)) | -
GNOXy: beta-D-Glucose:NADP+ 1-oxoreductase | beta D-glucose + NADP+ <=> Gluconolactone + H+ + NADPH | cytosol | - | 1123524.3.peg.3536 | -
GNOXmqi: beta-D-Glucose:quinone 1-oxoreductase (menaquinone), irreversible | beta D-glucose + Menaquinone 8 => Gluconolactone + Menaquinol 8 | cytosol | - | 1123524.3.peg.2882 | -
GNOXuqi: beta-D-Glucose:quinone 1-oxoreductase (ubiquinone), irreversible | beta D-glucose + Ubiquinone-8 => Gluconolactone + Ubiquinol-8 | cytosol | - | 1123524.3.peg.2882 | -
PPM: Phosphopentomutase | alpha-D-Ribose 1-phosphate <=> alpha-D-Ribose 5-phosphate | cytosol | 5.4.2, 5.4.2.2, 5.4.2.7 | g.24403.CDS.4456 | -
PRPPS: Phosphoribosylpyrophosphate Synthetase | ATP + alpha-D-Ribose 5-phosphate <=> AMP + H+ + 5-Phospho-alpha-D-ribose 1-diphosphate | cytosol | 2.7.6.1 | g.24403.CDS.2789 or g.24403.CDS.3124 | -
RBK: Ribokinase | ATP + D-ribose => ADP + H+ + alpha-D-Ribose 5-phosphate | cytosol | 2.7.1.15 | g.24403.CDS.941 | -
RBK_L1: L-ribulokinase (L-ribulose) | ATP + L-Ribulose => ADP + H+ + L-Ribulose 5-phosphate | cytosol | 2.7.1.16 | - | -

Genes: g.24403.CDS.3199, g.24403.CDS.3755, g.24403.CDS.3162, g.24403.CDS.941, 1123524.3.peg.2206, g.24403.CDS.1530, 1123524.3.peg.1002, 1123524.3.peg.378, 1123524.3.peg.1810, 1123524.3.peg.2195, 1123524.3.peg.434, g.24403.CDS.4013, g.24403.CDS.2940, 1123524.3.peg.435, g.24403.CDS.610, g.24403.CDS.3426, 1123524.3.peg.3536, 1123524.3.peg.2882, 1123524.3.peg.2194, g.24403.CDS.4456, g.24403.CDS.2789, g.24403.CDS.3124, g.24403.CDS.5196, g.24403.CDS.4276, g.24403.CDS.3058, 1123524.3.peg.1575, 1123524.3.peg.4185, 1123524.3.peg.1385, 1123524.3.peg.3065, 1123524.3.peg.3066, g.24403.CDS.3032